AGORA2 Lactobacillus paracasei subsp paracasei Lpp122: Fatty acid synthesis
Organism: Lactobacillus paracasei subsp paracasei Lpp122
103 reactions and 6 genes.
Reactions are grouped by the subsystem they have in other AGORA2 strains.

1. 10-methyl-undecanoyl-ACPmalonyl-[acyl-carrier-protein] C-acyltransferase (decarboxylating) (3OAS10M11), EC 2.3.1.41
   10-methyl-undecanoyl-ACP + H+ + Malonyl-[acyl-carrier protein] => 12-methyl-3-oxo-tridecanoyl-ACP + acyl carrier protein + CO2  (cytoplasm)
   Genes: LPP122_RS06545 and LPP122_RS06570

2. 12-methyl-3-oxo-tridecanoyl-ACPNADP+ oxidoreductase (3OAR12M13), EC 1.1.1.100
   12-methyl-3-oxo-tridecanoyl-ACP + H+ + NADPH <=> 12-methyl-3-hydroxy-tridecanoyl-ACP + NADP+  (cytoplasm)
   Genes: LPP122_RS06350 or LPP122_RS06550 or LPP122_RS02140

3. 12-methyl-tridecanoyl-ACPmalonyl-[acyl-carrier-protein] C-acyltransferase (decarboxylating) (3OAS12M13), EC 2.3.1.41
   12-methyl-tridecanoyl-ACP + H+ + Malonyl-[acyl-carrier protein] => 14-methyl-3-oxo-pentadecanoyl-ACP + acyl carrier protein + CO2  (cytoplasm)
   Genes: LPP122_RS06545 and LPP122_RS06570

4. 14-methyl-3-oxo-pentadecanoyl-ACPNADP+ oxidoreductase (3OAR14M15), EC 1.1.1.100
   14-methyl-3-oxo-pentadecanoyl-ACP + H+ + NADPH <=> 14-methyl-3-hydroxy-pentadecanoyl-ACP + NADP+  (cytoplasm)
   Genes: LPP122_RS02140 or LPP122_RS06350 or LPP122_RS06550

5. 2-methylpropionyl-ACPmalonyl-[acyl-carrier-protein] C-acyltransferase (decarboxylating) (3OAS2M3), EC 2.3.1.41
   2-methylpropionyl-ACP,isobutyryl-ACP + H+ + Malonyl-[acyl-carrier protein] => 4-methyl-3-oxo-pentanoyl-ACP + acyl carrier protein + CO2  (cytoplasm)
   Genes: LPP122_RS06570 and LPP122_RS06545

6. 4-methyl-3-oxo-pentanoyl-ACPNADP+ oxidoreductase (3OAR4M5), EC 1.1.1.100
   4-methyl-3-oxo-pentanoyl-ACP + H+ + NADPH <=> 4-methyl-3-hydroxy-pentanoyl-ACP + NADP+  (cytoplasm)
   Genes: LPP122_RS06550 or LPP122_RS06350 or LPP122_RS02140

7. 3-methylbutanoyl-ACPmalonyl-[acyl-carrier-protein] C-acyltransferase (decarboxylating) (3OAS3M4), EC 2.3.1.41
   3-methylbutanoyl-ACP,isovaleryl-ACP + H+ + Malonyl-[acyl-carrier protein] => 5-methyl-3-oxo-hexanoyl-ACP + acyl carrier protein + CO2  (cytoplasm)
   Genes: LPP122_RS06570 and LPP122_RS06545

8. 5-methyl-3-oxo-hexanoyl-ACPNADP+ oxidoreductase (3OAR5M6), EC 1.1.1.100
   5-methyl-3-oxo-hexanoyl-ACP + H+ + NADPH <=> 5-methyl-3-hydroxy-hexanoyl-ACP + NADP+  (cytoplasm)
   Genes: LPP122_RS02140 or LPP122_RS06550 or LPP122_RS06350

9. 5-methyl-3-hydroxy-hexanoyl-ACP hydro-lyase (3HAD5M6), EC 4.2.1.59
   5-methyl-3-hydroxy-hexanoyl-ACP => 5-methyl-trans-hex-2-enoyl-ACP + H2O  (cytoplasm)

10. 5mthex2eACP[c][e]:nad[c]P+ oxidoreductase (A-specific) (EAR5M6), EC 1.3.1.10
   5-methyl-trans-hex-2-enoyl-ACP + H+ + NADPH => 5-methyl-hexanoyl-ACP + NADP+  (cytoplasm)

11. 5-methyl-hexanoyl-ACPmalonyl-[acyl-carrier-protein] C-acyltransferase (decarboxylating) (3OAS5M6), EC 2.3.1.41
   5-methyl-hexanoyl-ACP + H+ + Malonyl-[acyl-carrier protein] => 7-methyl-3-oxo-octanoyl-ACP + acyl carrier protein + CO2  (cytoplasm)
   Genes: LPP122_RS06545 and LPP122_RS06570

12. 7-methyl-3-oxo-octanoyl-ACPNADP+ oxidoreductase (3OAR7M8), EC 1.1.1.100
   7-methyl-3-oxo-octanoyl-ACP + H+ + NADPH <=> 7-methyl-3-hydroxy-octanoyl-ACP + NADP+  (cytoplasm)
   Genes: LPP122_RS06550 or LPP122_RS06350 or LPP122_RS02140

13. 7-methyl-3-hydroxy-octanoyl-ACP hydro-lyase (3HAD7M8), EC 4.2.1.59
   7-methyl-3-hydroxy-octanoyl-ACP => 7-methyl-trans-oct-2-enoyl-ACP + H2O  (cytoplasm)

14. 7mtoct2eACP[c][e]:nad[c]P+ oxidoreductase (A-specific) (EAR7M8), EC 1.3.1.10
   7-methyl-trans-oct-2-enoyl-ACP + H+ + NADPH => 7-methyl-octanoyl-ACP + NADP+  (cytoplasm)

15. 7-methyl-octanoyl-ACPmalonyl-[acyl-carrier-protein] C-acyltransferase (decarboxylating) (3OAS7M8), EC 2.3.1.41
   7-methyl-octanoyl-ACP + H+ + Malonyl-[acyl-carrier protein] => 9-methyl-3-oxo-decanoyl-ACP + acyl carrier protein + CO2  (cytoplasm)
   Genes: LPP122_RS06570 and LPP122_RS06545

16. 9-methyl-3-oxo-decanoyl-ACPNADP+ oxidoreductase (3OAR9M10), EC 1.1.1.100
   9-methyl-3-oxo-decanoyl-ACP + H+ + NADPH <=> 9-methyl-3-hydroxy-decanoyl-ACP + NADP+  (cytoplasm)
   Genes: LPP122_RS06350 or LPP122_RS06550 or LPP122_RS02140

17. 9-methyl-3-hydroxy-decanoyl-ACP hydro-lyase (3HAD9M10), EC 4.2.1.59
   9-methyl-3-hydroxy-decanoyl-ACP => 9-methyl-trans-dec-2-enoyl-ACP + H2O  (cytoplasm)

18. 9-methyl-trans-dec-2-enoyl-ACPNAD+ oxidoreductase (A-specific) (EAR9M10x), EC 1.3.1.9
   9-methyl-trans-dec-2-enoyl-ACP + H+ + NADH => 9-methyl-decanoyl-ACP + NAD+  (cytoplasm)

19. 9-methyl-decanoyl-ACPmalonyl-[acyl-carrier-protein] C-acyltransferase (decarboxylating) (3OAS9M10), EC 2.3.1.41
   9-methyl-decanoyl-ACP + H+ + Malonyl-[acyl-carrier protein] => 11-methyl-3-oxo-dodecanoyl-ACP + acyl carrier protein + CO2  (cytoplasm)
   Genes: LPP122_RS06570 and LPP122_RS06545

20. 11-methyl-3-oxo-dodecanoyl-ACPNADP+ oxidoreductase (3OAR11M12), EC 1.1.1.100
   11-methyl-3-oxo-dodecanoyl-ACP + H+ + NADPH <=> 11-methyl-3-hydroxy-dodecanoyl-ACP + NADP+  (cytoplasm)
   Genes: LPP122_RS02140 or LPP122_RS06350 or LPP122_RS06550

21. 11-methyl-3-hydroxy-dodecanoyl-ACP hydro-lyase (3HAD11M12), EC 4.2.1.59
   11-methyl-3-hydroxy-dodecanoyl-ACP => 11-methyl-trans-dodec-2-enoyl-ACP + H2O  (cytoplasm)

22. 11-methyl-trans-dodec-2-enoyl-ACPNAD+ oxidoreductase (A-specific) (EAR11M12x), EC 1.3.1.9
   11-methyl-trans-dodec-2-enoyl-ACP + H+ + NADH => 11-methyl-dodecanoyl-ACP + NAD+  (cytoplasm)

23. 11-methyl-dodecanoyl-ACPmalonyl-[acyl-carrier-protein] C-acyltransferase (decarboxylating) (3OAS11M12), EC 2.3.1.41
   11-methyl-dodecanoyl-ACP + H+ + Malonyl-[acyl-carrier protein] => 13-methyl-3-oxo-tetra-decanoyl-ACP + acyl carrier protein + CO2  (cytoplasm)
   Genes: LPP122_RS06545 and LPP122_RS06570

24. 13-methyl-3-oxo-tetra-decanoyl-ACPNADP+ oxidoreductase (3OAR13M14), EC 1.1.1.100
   13-methyl-3-oxo-tetra-decanoyl-ACP + H+ + NADPH <=> 13-methyl-3-hydroxy-tetra-decanoyl-ACP + NADP+  (cytoplasm)
   Genes: LPP122_RS02140 or LPP122_RS06550 or LPP122_RS06350

25. 13-methyl-3-hydroxy-tetra-decanoyl-ACP hydro-lyase (3HAD13M14), EC 4.2.1.59
   13-methyl-3-hydroxy-tetra-decanoyl-ACP => 13-methyl-trans-tetra-dec-2-enoyl-ACP + H2O  (cytoplasm)

26. 13-methyl-trans-tetra-dec-2-enoyl-ACPNAD+ oxidoreductase (A-specific) (EAR13M14x), EC 1.3.1.9
   13-methyl-trans-tetra-dec-2-enoyl-ACP + H+ + NADH => 13-methyl-tetra-decanoyl-ACP + NAD+  (cytoplasm)

27. 13-methyl-tetra-decanoyl-ACPmalonyl-[acyl-carrier-protein] C-acyltransferase (decarboxylating) (3OAS13M14), EC 2.3.1.41
   13-methyl-tetra-decanoyl-ACP + H+ + Malonyl-[acyl-carrier protein] => 15-methyl-3-oxo-hexa-decanoyl-ACP + acyl carrier protein + CO2  (cytoplasm)
   Genes: LPP122_RS06545 and LPP122_RS06570

28. 15-methyl-3-oxo-hexa-decanoyl-ACPNADP+ oxidoreductase (3OAR15M16), EC 1.1.1.100
   15-methyl-3-oxo-hexa-decanoyl-ACP + H+ + NADPH <=> 15-methyl-3-hydroxy-hexa-decanoyl-ACP + NADP+  (cytoplasm)
   Genes: LPP122_RS06350 or LPP122_RS06550 or LPP122_RS02140

29. 15-methyl-3-hydroxy-hexa-decanoyl-ACP hydro-lyase (3HAD15M16), EC 4.2.1.59
   15-methyl-3-hydroxy-hexa-decanoyl-ACP => 15-methyl-trans-hexa-dec-2-enoyl-ACP + H2O  (cytoplasm)

30. 15-methyl-trans-hexa-dec-2-enoyl-ACPNAD+ oxidoreductase (A-specific) (EAR15M16x), EC 1.3.1.9
   15-methyl-trans-hexa-dec-2-enoyl-ACP + H+ + NADH => 15-methyl-hexa-decanoyl-ACP + NAD+  (cytoplasm)

31. 4-methyl-3-oxo-hexanoyl-ACPmalonyl-[acyl-carrier-protein] C-acyltransferase (decarboxylating) (3OAS4M3O6), EC 2.3.1.41
   2-methylbutanoyl-ACP,2-methylbutyryl-ACP + H+ + Malonyl-[acyl-carrier protein] => 4-methyl-3-oxo-hexanoyl-ACP + acyl carrier protein + CO2  (cytoplasm)
   Genes: LPP122_RS06570 and LPP122_RS06545

32. 4-methyl-3-oxo-hexanoyl-ACPNADP+ oxidoreductase (3OAR4M6), EC 1.1.1.100
   4-methyl-3-oxo-hexanoyl-ACP + H+ + NADPH <=> 4-methyl-3-hydroxy-hexanoyl-ACP + NADP+  (cytoplasm)
   Genes: LPP122_RS06550 or LPP122_RS06350 or LPP122_RS02140

33. 4-methyl-3-hydroxy-hexanoyl-ACP hydro-lyase (3HAD4M6), EC 4.2.1.59
   4-methyl-3-hydroxy-hexanoyl-ACP => 4-methyl-trans-hex-2-enoyl-ACP + H2O  (cytoplasm)

34. 4mthex2eACP[c][e]:nad[c]P+ oxidoreductase (A-specific) (EAR4M6), EC 1.3.1.10
   4-methyl-trans-hex-2-enoyl-ACP + H+ + NADPH => 4-methyl-hexanoyl-ACP + NADP+  (cytoplasm)

35. 4-methyl-hexanoyl-ACPmalonyl-[acyl-carrier-protein] C-acyltransferase (decarboxylating) (3OAS4M6), EC 2.3.1.41
   4-methyl-hexanoyl-ACP + H+ + Malonyl-[acyl-carrier protein] => 6-methyl-3-oxo-octanoyl-ACP + acyl carrier protein + CO2  (cytoplasm)
   Genes: LPP122_RS06570 and LPP122_RS06545

36. 6-methyl-3-oxo-octanoyl-ACPNADP+ oxidoreductase (3OAR6M8), EC 1.1.1.100
   6-methyl-3-oxo-octanoyl-ACP + H+ + NADPH <=> 6-methyl-3-hydroxy-octanoyl-ACP + NADP+  (cytoplasm)
   Genes: LPP122_RS06550 or LPP122_RS06350 or LPP122_RS02140

37. 6-methyl-3-hydroxy-octanoyl-ACP hydro-lyase (3HAD6M8), EC 4.2.1.59
   6-methyl-3-hydroxy-octanoyl-ACP => 6-methyl-trans-oct-2-enoyl-ACP + H2O  (cytoplasm)

38. 6-methyl-trans-oct-2-enoyl-ACPNAD+ oxidoreductase (A-specific) (EAR6M8x), EC 1.3.1.9
   6-methyl-trans-oct-2-enoyl-ACP + H+ + NADH => 6-methyl-octanoyl-ACP + NAD+  (cytoplasm)

39. 6-methyl-octanoyl-ACPmalonyl-[acyl-carrier-protein] C-acyltransferase (decarboxylating) (3OAS6M8), EC 2.3.1.41
   6-methyl-octanoyl-ACP + H+ + Malonyl-[acyl-carrier protein] => 8-methyl-3-oxo-decanoyl-ACP + acyl carrier protein + CO2  (cytoplasm)
   Genes: LPP122_RS06570 and LPP122_RS06545

40. 8-methyl-3-oxo-decanoyl-ACPNADP+ oxidoreductase (3OAR8M10), EC 1.1.1.100
   8-methyl-3-oxo-decanoyl-ACP + H+ + NADPH <=> 8-methyl-3-hydroxy-decanoyl-ACP + NADP+  (cytoplasm)
   Genes: LPP122_RS06550 or LPP122_RS06350 or LPP122_RS02140

41. 8-methyl-3-hydroxy-decanoyl-ACP hydro-lyase (3HAD8M10), EC 4.2.1.59
   8-methyl-3-hydroxy-decanoyl-ACP => 8-methyl-trans-dec-2-enoyl-ACP + H2O  (cytoplasm)

42. 8-methyl-trans-dec-2-enoyl-ACPNAD+ oxidoreductase (A-specific) (EAR8M10x), EC 1.3.1.9
   8-methyl-trans-dec-2-enoyl-ACP + H+ + NADH => 8-methyl-decanoyl-ACP + NAD+  (cytoplasm)

43. 8-methyl-decanoyl-ACPmalonyl-[acyl-carrier-protein] C-acyltransferase (decarboxylating) (3OAS8M10), EC 2.3.1.41
   8-methyl-decanoyl-ACP + H+ + Malonyl-[acyl-carrier protein] => 10-methyl-3-oxo-dodecanoyl-ACP + acyl carrier protein + CO2  (cytoplasm)
   Genes: LPP122_RS06545 and LPP122_RS06570

44. 10-methyl-3-oxo-dodecanoyl-ACPNADP+ oxidoreductase (3OAR10M12), EC 1.1.1.100
   10-methyl-3-oxo-dodecanoyl-ACP + H+ + NADPH <=> 10-methyl-3-hydroxy-dodecanoyl-ACP + NADP+  (cytoplasm)
   Genes: LPP122_RS02140 or LPP122_RS06550 or LPP122_RS06350

45. 10-methyl-3-hydroxy-dodecanoyl-ACP hydro-lyase (3HAD10M12), EC 4.2.1.59
   10-methyl-3-hydroxy-dodecanoyl-ACP => 10-methyl-trans-dodec-2-enoyl-ACP + H2O  (cytoplasm)

46. 10mtddec2eACP[c][e]:nad[c]P+ oxidoreductase (A-specific) (EAR10M12), EC 1.3.1.10
   10-methyl-trans-dodec-2-enoyl-ACP + H+ + NADPH => 10-methyl-dodecanoyl-ACP + NADP+  (cytoplasm)

47. 10-methyl-dodecanoyl-ACPmalonyl-[acyl-carrier-protein] C-acyltransferase (decarboxylating) (3OAS10M12), EC 2.3.1.41
   10-methyl-dodecanoyl-ACP + H+ + Malonyl-[acyl-carrier protein] => 12-methyl-3-oxo-tetra-decanoyl-ACP + acyl carrier protein + CO2  (cytoplasm)
   Genes: LPP122_RS06545 and LPP122_RS06570

48. 12-methyl-3-oxo-tetra-decanoyl-ACPNADP+ oxidoreductase (3OAR12M14), EC 1.1.1.100
   12-methyl-3-oxo-tetra-decanoyl-ACP + H+ + NADPH <=> 12-methyl-3-hydroxy-tetra-decanoyl-ACP + NADP+  (cytoplasm)
   Genes: LPP122_RS06350 or LPP122_RS06550 or LPP122_RS02140

49. 12-methyl-3-hydroxy-tetra-decanoyl-ACP hydro-lyase (3HAD12M14), EC 4.2.1.59
   12-methyl-3-hydroxy-tetra-decanoyl-ACP => 12-methyl-trans-tetra-dec-2-enoyl-ACP + H2O  (cytoplasm)

50. 12-methyl-trans-tetra-dec-2-enoyl-ACPNAD+ oxidoreductase (A-specific) (EAR12M14x), EC 1.3.1.9
   12-methyl-trans-tetra-dec-2-enoyl-ACP + H+ + NADH => 12-methyl-tetra-decanoyl-ACP + NAD+  (cytoplasm)

51. 12-methyl-tetra-decanoyl-ACPmalonyl-[acyl-carrier-protein] C-acyltransferase (decarboxylating) (3OAS12M14), EC 2.3.1.41
   12-methyl-tetra-decanoyl-ACP + H+ + Malonyl-[acyl-carrier protein] => 14-methyl-3-oxo-hexa-decanoyl-ACP + acyl carrier protein + CO2  (cytoplasm)
   Genes: LPP122_RS06570 and LPP122_RS06545

52. 14-methyl-3-oxo-hexa-decanoyl-ACPNADP+ oxidoreductase (3OAR14M16), EC 1.1.1.100
   14-methyl-3-oxo-hexa-decanoyl-ACP + H+ + NADPH <=> 14-methyl-3-hydroxy-hexa-decanoyl-ACP + NADP+  (cytoplasm)
   Genes: LPP122_RS02140 or LPP122_RS06350 or LPP122_RS06550

53. 14-methyl-3-hydroxy-hexa-decanoyl-ACP hydro-lyase (3HAD14M16), EC 4.2.1.59
   14-methyl-3-hydroxy-hexa-decanoyl-ACP => 14-methyl-trans-hexa-dec-2-enoyl-ACP + H2O  (cytoplasm)

54. 14mtpalm2eACP[c][e]:nad[c]P+ oxidoreductase (A-specific) (EAR14M16), EC 1.3.1.10
   14-methyl-trans-hexa-dec-2-enoyl-ACP + H+ + NADPH => 14-methyl-hexa-decanoyl-ACP + NADP+  (cytoplasm)

55. 4-methyl-pentanoyl-ACPmalonyl-[acyl-carrier-protein] C-acyltransferase (decarboxylating) (3OAS4M5), EC 2.3.1.41
   4-methyl-pentanoyl-ACP + H+ + Malonyl-[acyl-carrier protein] => 6-methyl-3-oxo-heptanoyl-ACP + acyl carrier protein + CO2  (cytoplasm)
   Genes: LPP122_RS06570 and LPP122_RS06545

56. 6-methyl-3-oxo-heptanoyl-ACPNADP+ oxidoreductase (3OAR6M7), EC 1.1.1.100
   6-methyl-3-oxo-heptanoyl-ACP + H+ + NADPH <=> 6-methyl-3-hydroxy-heptanoyl-ACP + NADP+  (cytoplasm)
   Genes: LPP122_RS02140 or LPP122_RS06350 or LPP122_RS06550

57. 6-methyl-heptanoyl-ACPmalonyl-[acyl-carrier-protein] C-acyltransferase (decarboxylating) (3OAS6M7), EC 2.3.1.41
   6-methyl-heptanoyl-ACP + H+ + Malonyl-[acyl-carrier protein] => 8-methyl-3-oxo-nonanoyl-ACP + acyl carrier protein + CO2  (cytoplasm)
   Genes: LPP122_RS06545 and LPP122_RS06570

58. 8-methyl-3-oxo-nonanoyl-ACPNADP+ oxidoreductase (3OAR8M9), EC 1.1.1.100
   8-methyl-3-oxo-nonanoyl-ACP + H+ + NADPH <=> 8-methyl-3-hydroxy-nonanoyl-ACP + NADP+  (cytoplasm)
   Genes: LPP122_RS02140 or LPP122_RS06550 or LPP122_RS06350

59. 8-methyl-nonanoyl-ACPmalonyl-[acyl-carrier-protein] C-acyltransferase (decarboxylating) (3OAS8M9), EC 2.3.1.41
   8-methyl-nonanoyl-ACP + H+ + Malonyl-[acyl-carrier protein] => 10-methyl-3-oxo-undecanoyl-ACP + acyl carrier protein + CO2  (cytoplasm)
   Genes: LPP122_RS06545 and LPP122_RS06570

60. 10-methyl-3-oxo-undecanoyl-ACPNADP+ oxidoreductase (3OAR10M11), EC 1.1.1.100
   10-methyl-3-oxo-undecanoyl-ACP + H+ + NADPH <=> 10-methyl-3-hydroxy-undecanoyl-ACP + NADP+  (cytoplasm)
   Genes: LPP122_RS06550 or LPP122_RS06350 or LPP122_RS02140

61. Fatty-Acid- Coenzyme A Ligase (Tetradecanoate) (FACOAL140i), EC 6.2.1.3
   ATP + CoA + tetradecanoate (n-C14:0) => AMP + Diphosphate + Tetradecanoyl-CoA (n-C14:0CoA)  (cytoplasm)
   Genes: LPP122_RS03250

62. C160 Fatty Acid Activation (FACOAL160i), EC 6.2.1.3
   ATP + CoA + Hexadecanoate (n-C16:0) => AMP + Palmitoyl-CoA (n-C16:0CoA) + Diphosphate  (cytoplasm)
   Genes: LPP122_RS03250

63. Fatty-Acid- Coenzyme A Ligase (Hexadecenoate) (FACOAL161)
   ATP + CoA + Hexadecenoate (n-C16:1) <=> AMP + Hexadecenoyl-CoA (n-C16:1CoA) + Diphosphate  (cytoplasm)
   Genes: LPP122_RS03250

64. C180 Fatty Acid Activation (FACOAL180i), EC 6.2.1.3
   ATP + CoA + octadecanoate (n-C18:0) => AMP + Diphosphate + Stearoyl-CoA (n-C18:0CoA)  (cytoplasm)
   Genes: LPP122_RS03250

65. C181 Fatty Acid Activation (FACOAL181i), EC 6.2.1.3
   ATP + CoA + octadecenoate (n-C18:1) => AMP + Octadecenoyl-CoA (n-C18:1CoA) + Diphosphate  (cytoplasm)
   Genes: LPP122_RS03250

66. fatty-acid--CoA ligase (ANTEISO15) (FACOALAI15), EC 6.2.1.3
   ATP + CoA + Fatty acid (Anteiso-C15:0) <=> fa4coa,Anteiso-C15:0 CoA Anteisopentadecanoyl-CoA + AMP + Diphosphate  (cytoplasm)
   Genes: LPP122_RS03250

67. fatty-acid--CoA ligase (ANTEISO17) (FACOALAI17), EC 6.2.1.3
   ATP + CoA + Fatty acid (Anteiso-C17:0) <=> fa12coa,Anteiso-C17:0 CoA Anteisoheptadecanoyl-CoA + AMP + Diphosphate  (cytoplasm)
   Genes: LPP122_RS03250

68. fatty-acid--CoA ligase (ISO14) (FACOALI14), EC 6.2.1.3
   ATP + CoA + Fatty acid (Iso-C14:0) <=> AMP + fa1coa,Iso-C14:0 CoA Isotetradecanoyl-CoA + Diphosphate  (cytoplasm)
   Genes: LPP122_RS03250

69. fatty-acid--CoA ligase (ISO15) (FACOALI15), EC 6.2.1.3
   ATP + CoA + Fatty acid (Iso-C15:0) <=> AMP + fa3coa,Iso-C15:0 CoA Isopentadecanoyl-CoA + Diphosphate  (cytoplasm)
   Genes: LPP122_RS03250

70. fatty-acid--CoA ligase (ISO16) (FACOALI16), EC 6.2.1.3
   ATP + CoA + Fatty acid (iso-C16:0) <=> AMP + fa6coa,Iso-C16:0 CoA Isohexadecanoyl-CoA + Diphosphate  (cytoplasm)
   Genes: LPP122_RS03250

71. fatty-acid--CoA ligase (ISO17) (FACOALI17), EC 6.2.1.3
   ATP + CoA + Fatty acid (Iso-C17:0) <=> AMP + fa11coa, Iso-C17:0 CoA Isoheptadecanoyl-CoA + Diphosphate  (cytoplasm)
   Genes: LPP122_RS03250

72. beta-ketoacyl-ACP synthase (KAS14), EC 2.3.1.41
   Acetyl-ACP + H+ + Malonyl-[acyl-carrier protein] => acyl carrier protein + Acetoacetyl-ACP + CO2  (cytoplasm)
   Genes: LPP122_RS06570 and LPP122_RS06545

73. 3-oxoacyl-[acyl-carrier-protein] reductase (n-C4:0) (3OAR40), EC 1.1.1.100
   Acetoacetyl-ACP + H+ + NADPH <=> (3R)-3-Hydroxyacyl-[acyl-carrier protein] + NADP+  (cytoplasm)
   Genes: LPP122_RS02140 or LPP122_RS06350 or LPP122_RS06550

74. 3-hydroxyacyl-[acyl-carrier-protein] dehydratase (n-C4:0) (3HAD40), EC 4.2.1.59
   (3R)-3-Hydroxyacyl-[acyl-carrier protein] => But-2-enoyl-[acyl-carrier protein] + H2O  (cytoplasm)

75. enoyl-[acyl-carrier-protein] reductase (NADH) (n-C4:0) (EAR40x), EC 1.3.1.9
   But-2-enoyl-[acyl-carrier protein] + H+ + NADH => Butyryl-ACP (n-C4:0ACP) + NAD+  (cytoplasm)

76. 3-oxoacyl-[acyl-carrier-protein] synthase (n-C6:0) (3OAS60), EC 2.3.1.41
   Butyryl-ACP (n-C4:0ACP) + H+ + Malonyl-[acyl-carrier protein] => 3-Oxohexanoyl-[acyl-carrier protein] + acyl carrier protein + CO2  (cytoplasm)
   Genes: LPP122_RS06570 and LPP122_RS06545

77. 3-oxoacyl-[acyl-carrier-protein] reductase (n-C6:0) (3OAR60), EC 1.1.1.100
   3-Oxohexanoyl-[acyl-carrier protein] + H+ + NADPH <=> (R)-3-Hydroxyhexanoyl-[acyl-carrier protein] + NADP+  (cytoplasm)
   Genes: LPP122_RS06350 or LPP122_RS06550 or LPP122_RS02140

78. 3-hydroxyacyl-[acyl-carrier-protein] dehydratase (n-C6:0) (3HAD60), EC 4.2.1.59
   (R)-3-Hydroxyhexanoyl-[acyl-carrier protein] => H2O + trans-Hex-2-enoyl-[acyl-carrier protein]  (cytoplasm)

79. enoyl-[acyl-carrier-protein] reductase (NADH) (n-C6:0) (EAR60x), EC 1.3.1.9
   H+ + NADH + trans-Hex-2-enoyl-[acyl-carrier protein] => Hexanoyl-ACP (n-C6:0ACP) + NAD+  (cytoplasm)

80. 3-oxoacyl-[acyl-carrier-protein] synthase (n-C8:0) (3OAS80), EC 2.3.1.41
   H+ + Hexanoyl-ACP (n-C6:0ACP) + Malonyl-[acyl-carrier protein] => 3-Oxooctanoyl-[acyl-carrier protein] + acyl carrier protein + CO2  (cytoplasm)
   Genes: LPP122_RS06570 and LPP122_RS06545

81. 3-oxoacyl-[acyl-carrier-protein] reductase (n-C8:0) (3OAR80), EC 1.1.1.100
   3-Oxooctanoyl-[acyl-carrier protein] + H+ + NADPH <=> (R)-3-Hydroxyoctanoyl-[acyl-carrier protein] + NADP+  (cytoplasm)
   Genes: LPP122_RS06350 or LPP122_RS06550 or LPP122_RS02140

82. 3-hydroxyacyl-[acyl-carrier-protein] dehydratase (n-C8:0) (3HAD80), EC 4.2.1.59
   (R)-3-Hydroxyoctanoyl-[acyl-carrier protein] => H2O + trans-Oct-2-enoyl-[acyl-carrier protein]  (cytoplasm)

83. enoyl-[acyl-carrier-protein] reductase (NADH) (n-C8:0) (EAR80x), EC 1.3.1.9
   H+ + NADH + trans-Oct-2-enoyl-[acyl-carrier protein] => NAD+ + Octanoyl-ACP (n-C8:0ACP)  (cytoplasm)

84. 3-oxoacyl-[acyl-carrier-protein] synthase (n-C10:0) (3OAS100), EC 2.3.1.41
   H+ + Malonyl-[acyl-carrier protein] + Octanoyl-ACP (n-C8:0ACP) => 3-Oxodecanoyl-[acyl-carrier protein] + acyl carrier protein + CO2  (cytoplasm)
   Genes: LPP122_RS06545 and LPP122_RS06570

85. 3-oxoacyl-[acyl-carrier-protein] reductase (n-C10:0) (3OAR100), EC 1.1.1.100
   3-Oxodecanoyl-[acyl-carrier protein] + H+ + NADPH <=> (R)-3-Hydroxydecanoyl-[acyl-carrier protein] + NADP+  (cytoplasm)
   Genes: LPP122_RS02140 or LPP122_RS06550 or LPP122_RS06350

86. 3-hydroxyacyl-[acyl-carrier-protein] dehydratase (n-C10:0) (3HAD100), EC 4.2.1.59
   (R)-3-Hydroxydecanoyl-[acyl-carrier protein] => H2O + trans-Dec-2-enoyl-[acyl-carrier protein]  (cytoplasm)

87. enoyl-[acyl-carrier-protein] reductase (NADH) (n-C10:0) (EAR100x), EC 1.3.1.9
   H+ + NADH + trans-Dec-2-enoyl-[acyl-carrier protein] => Decanoyl-ACP (n-C10:0ACP) + NAD+  (cytoplasm)

88. 3-oxoacyl-[acyl-carrier-protein] synthase (n-C12:0) (3OAS120), EC 2.3.1.41
   Decanoyl-ACP (n-C10:0ACP) + H+ + Malonyl-[acyl-carrier protein] => 3-Oxododecanoyl-[acyl-carrier protein] + acyl carrier protein + CO2  (cytoplasm)
   Genes: LPP122_RS06545 and LPP122_RS06570

89. 3-oxoacyl-[acyl-carrier-protein] reductase (n-C12:0) (3OAR120), EC 1.1.1.100
   3-Oxododecanoyl-[acyl-carrier protein] + H+ + NADPH <=> (R)-3-Hydroxydodecanoyl-[acyl-carrier protein] + NADP+  (cytoplasm)
   Genes: LPP122_RS06350 or LPP122_RS06550 or LPP122_RS02140

90. 3-hydroxyacyl-[acyl-carrier-protein] dehydratase (n-C12:0) (3HAD120), EC 4.2.1.59
   (R)-3-Hydroxydodecanoyl-[acyl-carrier protein] => H2O + trans-Dodec-2-enoyl-[acyl-carrier protein]  (cytoplasm)

91. enoyl-[acyl-carrier-protein] reductase (NADH) (n-C12:0) (EAR120x), EC 1.3.1.9
   H+ + NADH + trans-Dodec-2-enoyl-[acyl-carrier protein] => Dodecanoyl-ACP (n-C12:0ACP) + NAD+  (cytoplasm)

92. 3-oxoacyl-[acyl-carrier-protein] synthase (n-C14:0) (3OAS140), EC 2.3.1.41
   Dodecanoyl-ACP (n-C12:0ACP) + H+ + Malonyl-[acyl-carrier protein] => 3-Oxotetradecanoyl-[acyl-carrier protein] + acyl carrier protein + CO2  (cytoplasm)
   Genes: LPP122_RS06545 and LPP122_RS06570

93. 3-oxoacyl-[acyl-carrier-protein] reductase (n-C14:0) (3OAR140), EC 1.1.1.100
   3-Oxotetradecanoyl-[acyl-carrier protein] + H+ + NADPH <=> (R)-3-Hydroxytetradecanoyl-[acyl-carrier protein] + NADP+  (cytoplasm)
   Genes: LPP122_RS06550 or LPP122_RS06350 or LPP122_RS02140

94. 3-hydroxyacyl-[acyl-carrier-protein] dehydratase (n-C14:0) (3HAD140), EC 4.2.1.59
   (R)-3-Hydroxytetradecanoyl-[acyl-carrier protein] => H2O + trans-Tetradec-2-enoyl-[acyl-carrier protein]  (cytoplasm)

95. enoyl-[acyl-carrier-protein] reductase (NADH) (n-C14:0) (EAR140x), EC 1.3.1.9
   H+ + NADH + trans-Tetradec-2-enoyl-[acyl-carrier protein] => Myristoyl-ACP (n-C14:0ACP) + NAD+  (cytoplasm)

96. 3-oxoacyl-[acyl-carrier-protein] synthase (n-C16:0) (3OAS160), EC 2.3.1.41
   H+ + Malonyl-[acyl-carrier protein] + Myristoyl-ACP (n-C14:0ACP) => 3-Oxohexadecanoyl-[acyl-carrier protein] + acyl carrier protein + CO2  (cytoplasm)
   Genes: LPP122_RS06545 and LPP122_RS06570

97. 3-oxoacyl-[acyl-carrier-protein] reductase (n-C16:0) (3OAR160), EC 1.1.1.100
   3-Oxohexadecanoyl-[acyl-carrier protein] + H+ + NADPH <=> R-3-hydroxypalmitoyl-[acyl-carrier protein] + NADP+  (cytoplasm)
   Genes: LPP122_RS06350 or LPP122_RS06550 or LPP122_RS02140

98. 3-hydroxyacyl-[acyl-carrier-protein] dehydratase (n-C16:0) (3HAD160), EC 4.2.1.59
   R-3-hydroxypalmitoyl-[acyl-carrier protein] => H2O + trans-Hexadec-2-enoyl-[acyl-carrier protein]  (cytoplasm)

99. enoyl-[acyl-carrier-protein] reductase (NADH) (n-C16:0) (EAR160x), EC 1.3.1.9
   H+ + NADH + trans-Hexadec-2-enoyl-[acyl-carrier protein] => NAD+ + Palmitoyl-ACP (n-C16:0ACP)  (cytoplasm)

100. 3-oxoacyl-[acyl-carrier-protein] synthase (n-C18:0) (3OAS180), EC 2.3.1.41
   H+ + Malonyl-[acyl-carrier protein] + Palmitoyl-ACP (n-C16:0ACP) => 3-Oxooctadecanoyl-[acyl-carrier protein] + acyl carrier protein + CO2  (cytoplasm)
   Genes: LPP122_RS06570 and LPP122_RS06545

101. 3-oxoacyl-[acyl-carrier-protein] reductase (n-C18:0) (3OAR180), EC 1.1.1.100
   3-Oxooctadecanoyl-[acyl-carrier protein] + H+ + NADPH <=> (R)-3-Hydroxyoctadecanoyl-[acyl-carrier protein] + NADP+  (cytoplasm)
   Genes: LPP122_RS02140 or LPP122_RS06550 or LPP122_RS06350

102. 3-hydroxyacyl-[acyl-carrier-protein] dehydratase (n-C18:0) (3HAD180), EC 4.2.1.59
   (R)-3-Hydroxyoctadecanoyl-[acyl-carrier protein] => H2O + trans-octadec-2-enoyl-[acyl-carrier protein]  (cytoplasm)

103. enoyl-[acyl-carrier-protein] reductase (NADH) (n-C18:0) (EAR180x), EC 1.3.1.9
   H+ + NADH + trans-octadec-2-enoyl-[acyl-carrier protein] => NAD+ + Octadecanoyl-ACP (n-C18:0ACP)  (cytoplasm)